A KEGG organism pathway
Organism: Halorientalis pallida MBLA0170
Genes are placed on KEGG's reference pathway by orthology. The organism may not use every step.
Only part of this genome's gene assignments is listed here.

Reaction sequence 1 (genes listed for only part of it):
1) Glycine + NAD+ => ADP-5-ethyl-4-methylthiazole-2-carboxylate. Reaction R12026.
2) ADP-5-ethyl-4-methylthiazole-2-carboxylate => 2-(2-Carboxy-4-methylthiazol-5-yl)ethyl phosphate. Reaction R10711.
3) New starting compound: Aminoimidazole ribotide => 4-Amino-2-methyl-5-(phosphooxymethyl)pyrimidine. Reaction R03472.
4) 4-Amino-2-methyl-5-(phosphooxymethyl)pyrimidine => 4-Amino-5-hydroxymethyl-2-methylpyrimidine diphosphate. ATP + 4-Amino-2-methyl-5-(phosphooxymethyl)pyrimidine <=> ADP + 4-Amino-5-hydroxymethyl-2-methylpyrimidine diphosphate (R04509, EC 2.7.4.7). Catalysed by hydroxymethylpyrimidine kinase / phosphomethylpyrimidine kinase / thiamine-phosphate diphosphorylase: thiD (ACOZ4N_11535).
5) 4-Amino-5-hydroxymethyl-2-methylpyrimidine diphosphate + 2-(2-Carboxy-4-methylthiazol-5-yl)ethyl phosphate => Thiamin monophosphate. 4-Amino-5-hydroxymethyl-2-methylpyrimidine diphosphate + 2-(2-Carboxy-4-methylthiazol-5-yl)ethyl phosphate <=> Thiamin monophosphate + Diphosphate + CO2 (R10712, EC 2.5.1.3). Catalysed by hydroxymethylpyrimidine kinase / phosphomethylpyrimidine kinase / thiamine-phosphate diphosphorylase: thiD.
6) Thiamin monophosphate => Thiamin diphosphate. ATP + Thiamin monophosphate <=> ADP + Thiamin diphosphate (R00617, EC 2.7.4.16). Catalysed by thiamine-monophosphate kinase: thiL (ACOZ4N_17400).

Further reactions:
L-Glutamyl-tRNA(Glu) => (S)-4-Amino-5-oxopentanoate. L-Glutamyl-tRNA(Glu) + NADPH + H+ <=> (S)-4-Amino-5-oxopentanoate + tRNA(Glu) + NADP+ (R04109, EC 1.2.1.70). Catalysed by glutamyl-tRNA reductase: hemA (ACOZ4N_19760).
6-(Hydroxymethyl)-7,8-dihydropterin => Dihydropteroate. 6-(Hydroxymethyl)-7,8-dihydropterin + 4-Aminobenzoate <=> Dihydropteroate + H2O (R03066, EC 2.5.1.15). Catalysed by dihydropteroate synthase: folP (ACOZ4N_06920).
6-Hydroxymethyl-7,8-dihydropterin diphosphate => Dihydropteroate. 6-Hydroxymethyl-7,8-dihydropterin diphosphate + 4-Aminobenzoate <=> Diphosphate + Dihydropteroate (R03067, EC 2.5.1.15). Catalysed by dihydropteroate synthase: folP.
UDP-glucose => UDP-glucuronate. UDP-glucose + H2O + 2 NAD+ <=> UDP-glucuronate + 2 NADH + 2 H+ (R00286, EC 1.1.1.22). Catalysed by UDPglucose 6-dehydrogenase: aglM (ACOZ4N_17820).
Orotate + 5-Phospho-alpha-D-ribose 1-diphosphate => Orotidine 5'-phosphate. Orotidine 5'-phosphate + Diphosphate <=> Orotate + 5-Phospho-alpha-D-ribose 1-diphosphate (R01870, EC 2.4.2.10). Catalysed by orotate phosphoribosyltransferase: pyrE (ACOZ4N_14950).
(2S)-Lactyl-2-diphospho-5'-guanosine + 7,8-Didemethyl-8-hydroxy-5-deazariboflavin => Coenzyme F420-0. 7,8-Didemethyl-8-hydroxy-5-deazariboflavin + (2S)-Lactyl-2-diphospho-5'-guanosine <=> Coenzyme F420-0 + GMP (R09398, EC 2.7.8.28). Catalysed by LPPG:FO 2-phospho-L-lactate transferase: cofD (ACOZ4N_03965).
L-Tyrosine => Tyramine. L-Tyrosine <=> Tyramine + CO2 (R00736, EC 4.1.1.25). Catalysed by tyrosine decarboxylase / aspartate 1-decarboxylase: mfnA (ACOZ4N_10580).
L-Aspartate => beta-Alanine. L-Aspartate <=> beta-Alanine + CO2 (R00489, EC 4.1.1.11). Catalysed by tyrosine decarboxylase / aspartate 1-decarboxylase: mfnA.
D-Ribose 5-phosphate + D-Glyceraldehyde 3-phosphate + L-Glutamine => Pyridoxal phosphate. D-Ribose 5-phosphate + D-Glyceraldehyde 3-phosphate + L-Glutamine <=> Pyridoxal phosphate + L-Glutamate + 3 H2O + Orthophosphate (R10089, EC 4.3.3.6). Catalysed by pyridoxal 5'-phosphate synthase pdxS subunit: pdxS (ACOZ4N_19855).
4-Methyl-5-(2-phosphooxyethyl)thiazole + 4-Amino-5-hydroxymethyl-2-methylpyrimidine diphosphate => Thiamin monophosphate. 4-Amino-5-hydroxymethyl-2-methylpyrimidine diphosphate + 4-Methyl-5-(2-phosphooxyethyl)thiazole <=> Diphosphate + Thiamin monophosphate (R03223, EC 2.5.1.3). Catalysed by hydroxymethylpyrimidine kinase / phosphomethylpyrimidine kinase / thiamine-phosphate diphosphorylase: thiD.
4-Amino-5-hydroxymethyl-2-methylpyrimidine => 4-Amino-2-methyl-5-(phosphooxymethyl)pyrimidine. ATP + 4-Amino-5-hydroxymethyl-2-methylpyrimidine <=> ADP + 4-Amino-2-methyl-5-(phosphooxymethyl)pyrimidine (R03471, EC 2.7.1.49). Catalysed by hydroxymethylpyrimidine kinase / phosphomethylpyrimidine kinase / thiamine-phosphate diphosphorylase: thiD.
Enzyme N6-(dihydrolipoyl)lysine <=> Enzyme N6-(lipoyl)lysine. Enzyme N6-(dihydrolipoyl)lysine + NAD+ <=> Enzyme N6-(lipoyl)lysine + NADH + H+ (R07618, EC 1.8.1.4). Catalysed by dihydrolipoyl dehydrogenase: lpdA (ACOZ4N_16265).

The pathway described above: Biosynthesis of cofactors - Halorientalis pallida MBLA0170
KEGG pathway hpal01240
Class: Pathway map

Modules complete in this genome:
Thiamine biosynthesis, archaea, AIR (+ NAD+) => TMP/TPP (M00896)
